terpenoid backbone biosynthesis, MEP/DOXP pathway in Arabidopsis thaliana
Subsystem of Model Exported from COBRA Toolbox (emilpaulitz/PCM), a genome-scale metabolic model of Arabidopsis thaliana. It holds 6 reactions and 9 genes.

reaction | equation | compartment | EC | gene rule | PMID
DXPRI_h: 1-deoxy-D-xylulose-5-phosphate_isomeroreductase | Nicotinamide adenine dinucleotide phosphate + 2-C-Methyl-D-erythritol_4-phosphate ⇌ Nicotinamide adenine dinucleotide phosphate - reduced + H+, proton + 1-Deoxy-D-xylulose_5-phosphate | chloroplast | 1.1.1.267 | EZV62_022801 | -
DXS_h: 1-deoxy-D-xylulose-5-phosphate_synthase | Pyruvate + H+, proton + Glyceraldehyde 3-phosphate → CO2, carbon dioxide + 1-Deoxy-D-xylulose_5-phosphate | chloroplast | 2.2.1.7 | EZV62_000399 or EZV62_012318 or EZV62_014642 or lcl_VAHF01000001.1_prot_TXG71820.1_399 or lcl_VAHF01000006.1_prot_TXG59699.1_485 | -
MEPCT_h: 2-C-methyl-D-erythritol 4-phosphate cytidylyltransferase | Cytidine triphosphate + H+, proton + 2-C-Methyl-D-erythritol_4-phosphate ⇌ Diphosphate, Pyrophosphate + 4-Cytidine_5-diphospho-2-C-methyl-D-erythritol | chloroplast | 2.7.7.60 | - | -
CDPMEK_h: CDP-ME_kinase | Adenosine 5-triphosphate + 4-Cytidine_5-diphospho-2-C-methyl-D-erythritol → Adenosine 5-diphosphate + H+, proton + 2-Phospho-4-cytidine_5-diphospho-2-C-methyl-D-erythritol | chloroplast | 2.7.1.148 | EZV62_001942 | -
HMEPS_h: (E)-4-hydroxy-3-methylbut-2-enyl-diphosphate synthase | H+, proton + 2 Reduced ferredoxin + 2-C-Methyl-D-erythritol 2 4-cyclodiphosphate → H2O, water + 2 Oxidized ferredoxin + [PR0101] 1-Hydroxy-2-methyl-2-butenyl_4-diphosphate | chloroplast | 1.17.7.1 | EZV62_002437 or lcl_VAHF01000001.1_prot_TXG73858.1_2437 | -
DMAT_h: dimethylallyltranstransferase_d0 | [PR0101] Isopentenyl_diphosphate + Dimethylallyl_diphosphate → Diphosphate, Pyrophosphate + Geranyl_diphosphate | chloroplast | 2.5.1.1 | - | -

Genes: EZV62_000399, EZV62_012318, EZV62_014642, lcl_VAHF01000001.1_prot_TXG71820.1_399, lcl_VAHF01000006.1_prot_TXG59699.1_485, EZV62_022801, EZV62_001942, EZV62_002437, lcl_VAHF01000001.1_prot_TXG73858.1_2437